One subsystem of NM10 (wtscott31/megasphaera-mjr8396c-gem), a genome-scale metabolic model of an organism or community that the file does not name: 27 reactions and 1 gene.

- NAD + Glycerol <=> H+ + NADH + D-Glyceraldehyde in the cytosol. Glycerol:NAD+ oxidoreductase (EC 1.1.1.21), encoded by APHY01000019_1_7.
- NADP + Glycerol <=> H+ + NADPH + D-Glyceraldehyde in the cytosol. Glycerol:NADP+ oxidoreductase (EC 1.1.1.21), encoded by APHY01000019_1_7.
- NADP + Xylitol <=> H+ + NADPH + Xylose in the cytosol. Xylitol:NADP+ oxidoreductase (EC 1.1.1.21), encoded by APHY01000019_1_7.
- NAD + L-Lyxitol <=> H+ + NADH + L-Arabinose in the cytosol. L-Arabitol:NAD+ 1-oxidoreductase (EC 1.1.1.21), encoded by APHY01000019_1_7.
- NADP + L-Lyxitol <=> H+ + NADPH + L-Arabinose in the cytosol. L-Arabitol:NADP+ 1-oxidoreductase (EC 1.1.1.21), encoded by APHY01000019_1_7.
- NADP + Sorbitol <=> H+ + D-Glucose + NADPH in the cytosol. D-Glucitol:NADP+ 1-oxidoreductase (EC 1.1.1.21), encoded by APHY01000019_1_7.
- NADP + 1,2-Propanediol <=> H+ + NADPH + Lactaldehyde in the cytosol. Propane-1,2-diol:NAD+ 1-oxidoreductase (EC 1.1.1.21), encoded by APHY01000019_1_7.
- NAD + Lactaldehyde <=> H+ + 2-Oxopropanal + NADH in the cytosol. Lactaldehyde:NAD+ 1-oxidoreductase (EC 1.1.1.21), encoded by APHY01000019_1_7.
- NAD + D-Lactaldehyde <=> H+ + 2-Oxopropanal + NADH in the cytosol. (R)-Lactaldehyde:NAD+ oxidoreductase (EC 1.1.1.21), encoded by APHY01000019_1_7.
- H+ + NADPH + 2-Oxopropanal <=> NADP + Acetol in the cytosol. aldose reductase (methylglyoxal) (EC 1.1.1.21), encoded by APHY01000019_1_7.
- NAD + L-Lactaldehyde <=> H+ + 2-Oxopropanal + NADH in the cytosol. Lactaldehyde:NAD+ 1-oxidoreductase (EC 1.1.1.21), encoded by APHY01000019_1_7.
- NAD + Alditol <=> H+ + NADH + Aldose in the cytosol. Alditol:NAD+ 1-oxidoreductase (EC 1.1.1.21), encoded by APHY01000019_1_7.
- NADP + Alditol <=> H+ + NADPH + Aldose in the cytosol. Alditol:NADP+ 1-oxidoreductase (EC 1.1.1.21), encoded by APHY01000019_1_7.
- H+ + NADH + Galactose <=> NAD + Dulcose in the cytosol. galactitol:NAD+ 1-oxidoreductase (EC 1.1.1.21), encoded by APHY01000019_1_7.
- H+ + NADPH + Galactose <=> NADP + Dulcose in the cytosol. galactitol:NADP+ 1-oxidoreductase (EC 1.1.1.21), encoded by APHY01000019_1_7.
- H+ + NADH + beta D-Galactose <=> NAD + Dulcose in the cytosol. galactitol:NAD+ 1-oxidoreductase (EC 1.1.1.21), encoded by APHY01000019_1_7.
- H+ + NADH + alpha-D-Galactose <=> NAD + Dulcose in the cytosol. galactitol:NAD+ 1-oxidoreductase (EC 1.1.1.21), encoded by APHY01000019_1_7.
- H+ + NADPH + beta D-Galactose <=> NADP + Dulcose in the cytosol. galactitol:NADP+ 1-oxidoreductase (EC 1.1.1.21), encoded by APHY01000019_1_7.
- H+ + NADPH + alpha-D-Galactose <=> NADP + Dulcose in the cytosol. galactitol:NADP+ 1-oxidoreductase (EC 1.1.1.21), encoded by APHY01000019_1_7.
- NADP + Xylitol <=> H+ + NADPH + alpha-D-Xylose in the cytosol. xylitol:NADP+ oxidoreductase (EC 1.1.1.21), encoded by APHY01000019_1_7.
- NADP + Xylitol <=> H+ + NADPH + beta-D-Xylose in the cytosol. xylitol:NADP+ oxidoreductase (EC 1.1.1.21), encoded by APHY01000019_1_7.
- NAD + L-Lyxitol <=> H+ + NADH + beta-L-Arabinose in the cytosol. L-Arabitol:NAD+ 1-oxidoreductase (EC 1.1.1.21), encoded by APHY01000019_1_7.
- NADP + L-Lyxitol <=> H+ + NADPH + beta-L-Arabinose in the cytosol. L-Arabitol:NADP+ 1-oxidoreductase (EC 1.1.1.21), encoded by APHY01000019_1_7.
- NAD + L-Lyxitol <=> H+ + NADH + alpha-L-Arabinose in the cytosol. L-Arabitol:NAD+ 1-oxidoreductase (EC 1.1.1.21), encoded by APHY01000019_1_7.
- NADP + L-Lyxitol <=> H+ + NADPH + alpha-L-Arabinose in the cytosol. L-Arabitol:NADP+ 1-oxidoreductase (EC 1.1.1.21), encoded by APHY01000019_1_7.
- NADP + (2S)-propane-1,2-diol <=> H+ + NADPH + L-Lactaldehyde in the cytosol. Propane-1,2-diol:NAD+ 1-oxidoreductase (EC 1.1.1.21), encoded by APHY01000019_1_7.
- NADP + (R)-1,2-Propanediol <=> H+ + NADPH + D-Lactaldehyde in the cytosol. Propane-1,2-diol:NAD+ 1-oxidoreductase (EC 1.1.1.21), encoded by APHY01000019_1_7.

Subsystem: methylglyoxal degradation III